One subsystem of Mus musculus (SchroederLabWSU/ecMMU1868-TPS), a genome-scale metabolic model of Mus musculus: 19 reactions and 14 genes.

1. Alanine---glyoxylate aminotransferase, EC 2.6.1.44
   L-Alanine + Glyoxylate → Glycine + Pyruvate  (mitochondrion)
   Genes: Agxt2

2. Alanine---glyoxylate aminotransferase, EC 2.6.1.44
   L-Alanine + Glyoxylate → Glycine + Pyruvate  (mitochondrion)
   Genes: Etnppl

3. Alanine---glyoxylate aminotransferase, glyoxysome, EC 2.6.1.44
   L-Alanine + Glyoxylate → Glycine + Pyruvate  (peroxisome)
   Genes: Agxt

4. L-asparaginase (mitochondrial), EC 3.5.1.1, 3.5.1.38, 3.5.5.4
   L-Asparagine + H2O → L-Aspartate + Ammonium  (mitochondrion)
   Genes: Asrgl1

5. Aspartate N-acetyltransferase, mitochondrial, EC 2.3.1.17
   Acetyl Coenzyme A + L-Aspartate → N-Acetyl-L-Aspartate + CoA + H+  (mitochondrion)

6. Aspartate transaminase, EC 2.6.1.1
   2-Oxoglutarate + L-Aspartate → L-Glutamate + Oxaloacetate  (mitochondrion)
   Genes: Got2

7. Aspartate transaminase (reversible), EC 2.6.1.1
   L-Glutamate + Oxaloacetate → 2-Oxoglutarate + L-Aspartate  (mitochondrion)
   Genes: Got2

8. D-aspartate oxidase, peroxisomal, EC 1.4.3.1, 1.4.3.15
   D-Aspartate + H2O + Oxygen → Hydrogen Peroxide + Ammonium + Oxaloacetate  (peroxisome)
   Genes: Ddo

9. N-Acetyl-L-aspartate amidohydrolase, EC 3.5.1.14, 3.5.1.15
   N-Acetyl-L-Aspartate + H2O → Acetate + L-Aspartate  (cytoplasm)
   Genes: Aspa

10. Argininosuccinate synthase, EC 6.3.4.5
   L-Aspartate + ATP + L-Citrulline → AMP + L-Arginosuccinic Acid + H+ + Diphosphate  (cytoplasm)
   Genes: Ass1

11. Argininosuccinate lyase, EC 4.3.2.1
   L-Arginosuccinic Acid → L-Arginine + Fumarate  (cytoplasm)
   Genes: Asl

12. Argininosuccinate lyase (reversible), EC 4.3.2.1
   L-Arginine + Fumarate → L-Arginosuccinic Acid  (cytoplasm)
   Genes: Asl

13. Asparagine synthase (glutamine-hydrolysing), EC 6.3.5.4
   L-Aspartate + ATP + L-Glutamine + H2O → AMP + L-Asparagine + L-Glutamate + H+ + Diphosphate  (cytoplasm)
   Genes: Asns

14. L-asparaginase, EC 3.5.1.1, 3.5.1.38, 3.5.5.4
   L-Asparagine + H2O → L-Aspartate + Ammonium  (cytoplasm)
   Genes: Aspg

15. Aspartate transaminase, EC 2.6.1.1
   2-Oxoglutarate + L-Aspartate → L-Glutamate + Oxaloacetate  (cytoplasm)
   Genes: Got1

16. Aspartate transaminase (reversible), EC 2.6.1.1
   L-Glutamate + Oxaloacetate → 2-Oxoglutarate + L-Aspartate  (cytoplasm)
   Genes: Got1

17. N-Acetyl-L-aspartate amidohydrolase, EC 3.5.1.14, 3.5.1.15
   N-Acetyl-L-Aspartate + H2O → Acetate + L-Aspartate  (cytoplasm)
   Genes: Acy3

18. Alanine racemase, EC 5.1.1.1
   L-Alanine → D-Alanine  (cytoplasm)
   Genes: Plpbp

19. Alanine racemase (reversible), EC 5.1.1.1
   D-Alanine → L-Alanine  (cytoplasm)
   Genes: Plpbp

Genes: Agxt2, Etnppl, Agxt, Plpbp, Asl, Ass1, Aspg, Asrgl1, Asns, Got1, Got2, Ddo, Aspa, Acy3

Subsystem: Alanine and aspartate metabolism